# Biosynthesis of siderophore group nonribosomal peptides - Escherichia coli O55:H7 RM12579 (EPEC)
KEGG pathway elr01053
Organism: Escherichia coli O55:H7 RM12579 (EPEC) (Prokaryotes > Bacteria > Enterobacteria > Escherichia)
Projected from a reference pathway through KEGG orthologs, so not all of it need apply to this organism.
Only part of this genome's gene assignments is listed here.
Class: Metabolism > Metabolism of terpenoids and polyketides

[Reactions]
Chorismate <=> Isochorismate (R01717, EC 5.4.4.2). Catalysed by isochorismate synthase: ECO55CA74_03705; menaquinone-specific isochorismate synthase: ECO55CA74_13890.
Isochorismate => (2S,3S)-2,3-Dihydro-2,3-dihydroxybenzoate. Isochorismate + H2O <=> (2S,3S)-2,3-Dihydro-2,3-dihydroxybenzoate + Pyruvate (R03037, EC 3.3.2.1). Catalysed by bifunctional isochorismate lyase / aryl carrier protein: ECO55CA74_03715.
(2S,3S)-2,3-Dihydro-2,3-dihydroxybenzoate => 2,3-Dihydroxybenzoate. (2S,3S)-2,3-Dihydro-2,3-dihydroxybenzoate + NAD+ <=> 2,3-Dihydroxybenzoate + NADH + H+ (R01505, EC 1.3.1.28). Catalysed by 2,3-dihydro-2,3-dihydroxybenzoate dehydrogenase: ECO55CA74_03720.
2,3-Dihydroxybenzoate => Enterochelin. 6 ATP + 3 2,3-Dihydroxybenzoate + 3 L-Serine <=> Enterochelin + 6 AMP + 6 Diphosphate (R07644, EC 6.3.2.14). Catalysed by bifunctional isochorismate lyase / aryl carrier protein: ECO55CA74_03715; enterobactin synthetase component D / holo-[acyl-carrier protein] synthase: ECO55CA74_03650; 2,3-dihydroxybenzoate---[aryl-carrier protein] ligase: entE (ECO55CA74_03710); L-serine---[L-seryl-carrier protein] ligase: entF (ECO55CA74_03670).
